Listeria_monocytogenes_FSL_R2_561 (opencobra/cobratoolbox): Aminosugar metabolism
Organism: Listeria monocytogenes
11 reactions and 19 genes.

1. UDP-N-acetylglucosamine diphosphorylase, EC 2.7.7.23
   H+ + UTP + N-Acetyl-D-glucosamine 1-phosphate → Diphosphate + UDP-N-acetyl-alpha-D-glucosamine(2-)  (cytosol)
   Genes: 393126.8.peg.200

2. UDP-N-acetylglucosamine 2-epimerase, EC 5.1.3.14
   UDP-N-acetyl-alpha-D-glucosamine(2-) ⇌ UDP-N-acetyl-D-mannosamine  (cytosol)
   Genes: 393126.8.peg.2627

3. beta-1,4-N-acetylmannosaminyltransferase
   Undecaprenyl diphospho N-acetyl-glucosamine + UDP-N-acetyl-D-mannosamine ⇌ H+ + UDP + N-Acetyl-beta-D-mannosaminyl-1,4-N-acetyl-D- glucosaminyldiphosphoundecaprenol  (cytosol)
   Genes: 393126.8.peg.2611

4. UDP-N-acetyl-D-glucosamine 2-epimerase (Hydrolysis), EC 3.2.1.183, 5.1.3.14, 5.1.3.7
   H2O + UDP-N-acetyl-alpha-D-glucosamine(2-) ⇌ H+ + UDP + N-acetyl-D-mannosamine  (cytosol)
   Genes: 393126.8.peg.2627

5. N-acetyl-D-mannosamine kinase, EC 2.7.1.60
   ATP + N-acetyl-D-mannosamine → H+ + ADP + N-acetyl-D-mannosamine 6-phosphate(2-)  (cytosol)
   Genes: 393126.8.peg.2873 or 393126.8.peg.2905

6. N-acetylmannosamine 6-phosphate epimerase, EC 5.1.3.9
   N-acetyl-D-mannosamine 6-phosphate(2-) ⇌ N-acetyl-D-glucosamine 6-phosphate(2-)  (cytosol)
   Genes: 393126.8.peg.2910

7. N-acetylglucosamine-6-phosphate deacetylase, EC 3.5.1.25
   H2O + N-acetyl-D-glucosamine 6-phosphate(2-) → acetate + D-Glucosamine 6-phosphate  (cytosol)
   Genes: 393126.8.peg.983 or 393126.8.peg.2197

8. glucosamine-6-phosphate deaminase, EC 3.5.99.6
   H2O + D-Glucosamine 6-phosphate → Ammonium + D-Fructose 6-phosphate  (cytosol)
   Genes: 393126.8.peg.2443 or 393126.8.peg.2827 or 393126.8.peg.902 or 393126.8.peg.984

9. glutamine-fructose-6-phosphate transaminase, EC 2.6.1.16
   L-glutamine + D-Fructose 6-phosphate → L-glutamate(1-) + D-Glucosamine 6-phosphate  (cytosol)
   Genes: 393126.8.peg.748 or 393126.8.peg.36 or 393126.8.peg.2085 or 393126.8.peg.2084

10. UDP-N-acetylglucosamine 4-epimerase, EC 5.1.3.2, 5.1.3.7
   UDP-N-acetyl-alpha-D-glucosamine(2-) ⇌ UDP-N-acetyl-D-galactosamine(2-)  (cytosol)
   Genes: 393126.8.peg.2564

11. UDP-N-acetylglucosamine 1-carboxyvinyltransferase (EC 2.5.1.7)
   UDP-N-acetyl-alpha-D-glucosamine(2-) + Phosphoenolpyruvate ⇌ phosphate + UDP-N-acetyl-3-O-(1-carboxyvinyl)-D-glucosamine  (cytosol)
   Genes: 393126.8.peg.2645 or 393126.8.peg.2616